blankName (saracardoso/Metabolic_Models): Ether lipid metabolism
Organism: Homo sapiens
8 reactions and 40 genes.

1. MAR07598, EC 3.1.3.4
   2-acyl-1-alkyl-sn-glycero-3-phosphate + H2O -> 1-alkyl-2-acylglycerol + Pi  (cytosol)
   Genes: PLPP1 or LPIN2 or PLPPR2 or PLPPR4 or PLPPR3 or LPIN3 or LPIN1 or PLPP2 or PLPP5 or PLPP3 or PLPP4

2. MAR07600, EC 2.7.8.2
   1-alkyl-2-acylglycerol + CDP-choline -> 1-radyl-2-acyl-sn-glycero-3-phosphocholine + CMP + H+  (cytosol)
   Genes: CHPT1 or CEPT1

3. MAR07615, EC 3.1.1.4
   1-radyl-2-acyl-sn-glycero-3-phosphocholine + H2O -> 1-organyl-2-lyso-sn-glycero-3-phosphocholine + H+ + fatty acid pool  (cytosol)
   Genes: PLA2G10 or PLA2G3 or PLA2G4C or PLA2G4A or PLA2G2D or PLA2G12A or PLA2G5 or PLA2G12B or PLA2G2F or PLA2G4D or PLB1 or PLA2G4F or JMJD7-PLA2G4B or PLA2G1B or PLAAT3 or PLA2G6 or PLA2G2C or PLA2G4E or PLA2G2A or PLA2G2E or PLA2G4B Closed in the default model.

4. MAR07614, EC 2.3.1.23
   1-organyl-2-lyso-sn-glycero-3-phosphocholine + acyl-CoA pool -> 1-radyl-2-acyl-sn-glycero-3-phosphocholine + CoA  (cytosol)
   Genes: LPCAT2 or LPCAT3 or LPCAT1 or LPCAT4 Closed in the default model.

5. MAR07610, EC 2.7.8.2
   1-alkyl-2-acetyl-sn-glycerol + CDP-choline <-> 2-acetyl-1-alkyl-sn-glycero-3-phosphocholine + CMP + H+  (cytosol)
   Genes: CHPT1 or CEPT1

6. fatty acyl-CoA reduction (MAR10061)
   2 H+ + 2 NADPH + acyl-CoA pool -> CoA + 2 NADP+ + Hydroxy Alkyl Chain  (peroxisome)
   Genes: FAR2 or FAR1

7. MAR07602, EC 2.3.1.23
   1-(1-alkenyl)-sn-glycero-3-phosphoethanolamine + acyl-CoA pool -> CoA + O-1-alk-1-enyl-2-acyl-sn-glycero-3-phosphoethanolamine  (cytosol)
   Genes: LPCAT2 or LPCAT3 or LPCAT1 or LPCAT4 Closed in the default model.

8. MAR07603, EC 3.1.1.4
   H2O + O-1-alk-1-enyl-2-acyl-sn-glycero-3-phosphoethanolamine -> 1-(1-alkenyl)-sn-glycero-3-phosphoethanolamine + H+ + fatty acid pool  (cytosol)
   Genes: PLA2G10 or PLA2G3 or PLA2G4C or PLA2G4A or PLA2G2D or PLA2G12A or PLA2G5 or PLA2G12B or PLA2G2F or PLA2G4D or PLB1 or PLA2G4F or JMJD7-PLA2G4B or PLA2G1B or PLAAT3 or PLA2G6 or PLA2G2C or PLA2G4E or PLA2G2A or PLA2G2E or PLA2G4B Closed in the default model.